A KEGG organism pathway
Organism: Gloeophyllum trabeum (Eukaryotes > Fungi > Basidiomycetes > Agaricomycetes) (part 2 of 10)
Genes are placed on KEGG's reference pathway by orthology. The organism may not use every step.

Reaction sequence 7
(9) L-Histidinol <=> L-Histidinal. L-Histidinol + NAD+ <=> L-Histidinal + NADH + H+ (R03012, EC 1.1.1.23). Catalysed by phosphoribosyl-ATP pyrophosphohydrolase / phosphoribosyl-AMP cyclohydrolase / histidinol dehydrogenase: GLOTRDRAFT_103469.
(10) L-Histidinal <=> L-Histidine. L-Histidinal + H2O + NAD+ <=> L-Histidine + NADH + H+ (R01163, EC 1.1.1.23). Catalysed by phosphoribosyl-ATP pyrophosphohydrolase / phosphoribosyl-AMP cyclohydrolase / histidinol dehydrogenase: GLOTRDRAFT_103469.

Reaction sequence 8
(1) 2-Oxoglutarate + Acetyl-CoA <=> (R)-2-Hydroxybutane-1,2,4-tricarboxylate. Acetyl-CoA + H2O + 2-Oxoglutarate <=> (R)-2-Hydroxybutane-1,2,4-tricarboxylate + CoA (R00271, EC 2.3.3.14). Catalysed by homocitrate synthase: GLOTRDRAFT_112070.
(2) (R)-2-Hydroxybutane-1,2,4-tricarboxylate <=> (Z)-But-1-ene-1,2,4-tricarboxylate. (R)-2-Hydroxybutane-1,2,4-tricarboxylate <=> (Z)-But-1-ene-1,2,4-tricarboxylate + H2O (R03444, EC 4.2.1.-). Catalysed by homoaconitase: GLOTRDRAFT_109195.
(3) (Z)-But-1-ene-1,2,4-tricarboxylate <=> Homoisocitrate. Homoisocitrate <=> (Z)-But-1-ene-1,2,4-tricarboxylate + H2O (R04371, EC 4.2.1.36). Catalysed by homoaconitate hydratase: GLOTRDRAFT_107515.
(4) Homoisocitrate <=> 2-Oxoadipate. Homoisocitrate + NAD+ <=> 2-Oxoadipate + CO2 + NADH + H+ (R01934, EC 1.1.1.87). Catalysed by homoisocitrate dehydrogenase: GLOTRDRAFT_109763.
(5) 2-Oxoadipate <=> L-2-Aminoadipate. L-2-Aminoadipate + 2-Oxoglutarate <=> 2-Oxoadipate + L-Glutamate (R01939, EC 2.6.1.39). Catalysed by aromatic amino acid aminotransferase I / 2-aminoadipate transaminase: GLOTRDRAFT_71756, GLOTRDRAFT_98301.
(6) L-2-Aminoadipate <=> L-2-Aminoadipate adenylate. L-2-Aminoadipate + ATP <=> L-2-Aminoadipate adenylate + Diphosphate (R03098, EC 1.2.1.95). Catalysed by L-2-aminoadipate reductase: GLOTRDRAFT_78681.
(7) L-2-Aminoadipate adenylate <=> alpha-Aminoadipoyl-S-acyl enzyme. L-2-Aminoadipate adenylate + Holo-Lys2 <=> alpha-Aminoadipoyl-S-acyl enzyme + AMP (R04863, EC 1.2.1.95). Catalysed by L-2-aminoadipate reductase: GLOTRDRAFT_78681.
(8) alpha-Aminoadipoyl-S-acyl enzyme <=> L-2-Aminoadipate 6-semialdehyde. alpha-Aminoadipoyl-S-acyl enzyme + NADPH + H+ <=> L-2-Aminoadipate 6-semialdehyde + Holo-Lys2 + NADP+ (R04390, EC 1.2.1.95). Catalysed by L-2-aminoadipate reductase: GLOTRDRAFT_78681.
(9) L-2-Aminoadipate 6-semialdehyde <=> N6-(L-1,3-Dicarboxypropyl)-L-lysine. N6-(L-1,3-Dicarboxypropyl)-L-lysine + NADP+ + H2O <=> L-Glutamate + L-2-Aminoadipate 6-semialdehyde + NADPH + H+ (R02315, EC 1.5.1.10). Catalysed by spermidine synthase / saccharopine dehydrogenase (NADP+, L-glutamate-forming): GLOTRDRAFT_139895.
(10) N6-(L-1,3-Dicarboxypropyl)-L-lysine <=> L-Lysine. N6-(L-1,3-Dicarboxypropyl)-L-lysine + NAD+ + H2O <=> L-Lysine + 2-Oxoglutarate + NADH + H+ (R00715, EC 1.5.1.7). Catalysed by saccharopine dehydrogenase (NAD+, L-lysine forming): GLOTRDRAFT_68913.

Reaction sequence 9
(1) alpha-D-Glucose <=> alpha-D-Glucose 6-phosphate. ATP + alpha-D-Glucose <=> ADP + alpha-D-Glucose 6-phosphate (R01786, EC 2.7.1.1). Catalysed by hexokinase: GLOTRDRAFT_141263, GLOTRDRAFT_55623.
(2) alpha-D-Glucose 6-phosphate <=> D-Fructose 6-phosphate. Reaction R13199 (GLOTRDRAFT_141517), as in step 9 of reaction sequence 5.
(3) D-Fructose 6-phosphate <=> D-Fructose 1,6-bisphosphate. ATP + D-Fructose 6-phosphate <=> ADP + D-Fructose 1,6-bisphosphate (R00756, EC 2.7.1.11). Catalysed by 6-phosphofructokinase 1: GLOTRDRAFT_77972.
(4) D-Fructose 1,6-bisphosphate <=> Glycerone phosphate + D-Glyceraldehyde 3-phosphate (R01068, EC 4.1.2.13). Catalysed by fructose-bisphosphate aldolase, class I: GLOTRDRAFT_117013, GLOTRDRAFT_129944; fructose-bisphosphate aldolase, class II: GLOTRDRAFT_64962, GLOTRDRAFT_82465.
(5) Glycerone phosphate <=> D-Glyceraldehyde 3-phosphate. D-Glyceraldehyde 3-phosphate <=> Glycerone phosphate (R01015, EC 5.3.1.1). Catalysed by triosephosphate isomerase (TIM): GLOTRDRAFT_65992.
(6) D-Glyceraldehyde 3-phosphate <=> 3-Phospho-D-glyceroyl phosphate. D-Glyceraldehyde 3-phosphate + Orthophosphate + NAD+ <=> 3-Phospho-D-glyceroyl phosphate + NADH + H+ (R01061, EC 1.2.1.12). Catalysed by glyceraldehyde 3-phosphate dehydrogenase (phosphorylating): GLOTRDRAFT_60667.
(7) 3-Phospho-D-glyceroyl phosphate <=> 3-Phospho-D-glycerate. ATP + 3-Phospho-D-glycerate <=> ADP + 3-Phospho-D-glyceroyl phosphate (R01512, EC 2.7.2.3). Catalysed by phosphoglycerate kinase: GLOTRDRAFT_57581.
(8) 3-Phospho-D-glycerate <=> 2-Phospho-D-glycerate. 2-Phospho-D-glycerate <=> 3-Phospho-D-glycerate (R01518, EC 5.4.2.11, 5.4.2.12). Catalysed by 2,3-bisphosphoglycerate-independent phosphoglycerate mutase: GLOTRDRAFT_67227; 2,3-bisphosphoglycerate-dependent phosphoglycerate mutase: GLOTRDRAFT_136770.
(9) 2-Phospho-D-glycerate <=> Phosphoenolpyruvate. 2-Phospho-D-glycerate <=> Phosphoenolpyruvate + H2O (R00658, EC 4.2.1.11). Catalysed by enolase 1/2/3: GLOTRDRAFT_67587.
(10) Phosphoenolpyruvate <=> Pyruvate. ATP + Pyruvate <=> ADP + Phosphoenolpyruvate (R00200, EC 2.7.1.40). Catalysed by pyruvate kinase: GLOTRDRAFT_113199.

Reaction sequence 10
(1) L-Leucine <=> 4-Methyl-2-oxopentanoate. L-Leucine + 2-Oxoglutarate <=> 4-Methyl-2-oxopentanoate + L-Glutamate (R01090, EC 2.6.1.42). Catalysed by branched-chain amino acid aminotransferase: GLOTRDRAFT_68954, GLOTRDRAFT_69668.
(2) 4-Methyl-2-oxopentanoate + Enzyme N6-(lipoyl)lysine => [Dihydrolipoyllysine-residue (2-methylpropanoyl)transferase] S-(3-methylbutanoyl)dihydrolipoyllysine. 4-Methyl-2-oxopentanoate + Thiamin diphosphate <=> 3-Methyl-1-hydroxybutyl-ThPP + CO2 (R07601, EC 1.2.4.4). Catalysed by 2-oxoisovalerate dehydrogenase E1 component subunit alpha: GLOTRDRAFT_66229; 2-oxoisovalerate dehydrogenase E1 component subunit beta: GLOTRDRAFT_56345. Then: 3-Methyl-1-hydroxybutyl-ThPP + Enzyme N6-(lipoyl)lysine <=> [Dihydrolipoyllysine-residue (2-methylpropanoyl)transferase] S-(3-methylbutanoyl)dihydrolipoyllysine + Thiamin diphosphate (R07602, EC 1.2.4.4). Catalysed by 2-oxoisovalerate dehydrogenase E1 component subunit alpha: GLOTRDRAFT_66229; 2-oxoisovalerate dehydrogenase E1 component subunit beta: GLOTRDRAFT_56345.
(3) [Dihydrolipoyllysine-residue (2-methylpropanoyl)transferase] S-(3-methylbutanoyl)dihydrolipoyllysine <=> 3-Methylbutanoyl-CoA + Enzyme N6-(dihydrolipoyl)lysine. 3-Methylbutanoyl-CoA + Enzyme N6-(dihydrolipoyl)lysine <=> CoA + [Dihydrolipoyllysine-residue (2-methylpropanoyl)transferase] S-(3-methylbutanoyl)dihydrolipoyllysine (R04097, EC 2.3.1.168). Catalysed by 2-oxoisovalerate dehydrogenase E2 component (dihydrolipoyl transacylase): GLOTRDRAFT_119155.
(4) Enzyme N6-(dihydrolipoyl)lysine <=> Enzyme N6-(lipoyl)lysine. Reaction R07618 (GLOTRDRAFT_112127), as in step 6 of reaction sequence 4.
(5) From the product of step 3: 3-Methylbutanoyl-CoA <=> 3-Methylcrotonyl-CoA. 3-Methylbutanoyl-CoA + FAD <=> 3-Methylcrotonyl-CoA + FADH2 (R04095, EC 1.3.8.4, 1.3.8.7). Catalysed by acyl-CoA dehydrogenase: GLOTRDRAFT_109746; isovaleryl-CoA dehydrogenase: GLOTRDRAFT_71874.
(6) 3-Methylcrotonyl-CoA <=> 3-Methylglutaconyl-CoA. ATP + 3-Methylcrotonyl-CoA + HCO3- <=> ADP + Orthophosphate + 3-Methylglutaconyl-CoA (R04138, EC 6.4.1.4). Catalysed by 3-methylcrotonyl-CoA carboxylase alpha subunit: GLOTRDRAFT_134779; 3-methylcrotonyl-CoA carboxylase beta subunit: GLOTRDRAFT_36563.
(7) 3-Methylglutaconyl-CoA <=> (S)-3-Hydroxy-3-methylglutaryl-CoA. (S)-3-Hydroxy-3-methylglutaryl-CoA <=> 3-Methylglutaconyl-CoA + H2O (R02085, EC 4.2.1.18). Catalysed by methylglutaconyl-CoA hydratase: GLOTRDRAFT_33458.
(8) (S)-3-Hydroxy-3-methylglutaryl-CoA <=> Acetoacetate. (S)-3-Hydroxy-3-methylglutaryl-CoA <=> Acetyl-CoA + Acetoacetate (R01360, EC 4.1.3.4). Catalysed by hydroxymethylglutaryl-CoA lyase: GLOTRDRAFT_65568.

Reaction sequence 11 (genes listed for only part of it)
(1) 5-Phospho-alpha-D-ribose 1-diphosphate + L-Glutamine <=> 5-Phosphoribosylamine. 5-Phosphoribosylamine + Diphosphate + L-Glutamate <=> L-Glutamine + 5-Phospho-alpha-D-ribose 1-diphosphate + H2O (R01072, EC 2.4.2.14). Catalysed by amidophosphoribosyltransferase: GLOTRDRAFT_71958.
(2) 5-Phosphoribosylamine <=> 5'-Phosphoribosylglycinamide. Reaction R04144. No gene is listed for this step.
(3) 5'-Phosphoribosylglycinamide <=> 5'-Phosphoribosyl-N-formylglycinamide. 10-Formyltetrahydrofolate + 5'-Phosphoribosylglycinamide <=> Tetrahydrofolate + 5'-Phosphoribosyl-N-formylglycinamide (R04325, EC 2.1.2.2). Catalysed by phosphoribosylglycinamide formyltransferase: GLOTRDRAFT_71583.
(4) 5'-Phosphoribosyl-N-formylglycinamide <=> 2-(Formamido)-N1-(5'-phosphoribosyl)acetamidine. ATP + 5'-Phosphoribosyl-N-formylglycinamide + L-Glutamine + H2O <=> ADP + Orthophosphate + 2-(Formamido)-N1-(5'-phosphoribosyl)acetamidine + L-Glutamate (R04463, EC 6.3.5.3). Catalysed by phosphoribosylformylglycinamidine synthase: GLOTRDRAFT_73319.
(5) 2-(Formamido)-N1-(5'-phosphoribosyl)acetamidine <=> Aminoimidazole ribotide. Reaction R04208. No gene is listed for this step.
(6) Aminoimidazole ribotide <=> 5-Carboxyamino-1-(5-phospho-D-ribosyl)imidazole. Reaction R07404. No gene is listed for this step.
(7) 5-Carboxyamino-1-(5-phospho-D-ribosyl)imidazole <=> 1-(5-Phospho-D-ribosyl)-5-amino-4-imidazolecarboxylate. Reaction R07405. No gene is listed for this step.
Alternative to steps 6-7: Aminoimidazole ribotide <=> 1-(5-Phospho-D-ribosyl)-5-amino-4-imidazolecarboxylate. 1-(5-Phospho-D-ribosyl)-5-amino-4-imidazolecarboxylate <=> Aminoimidazole ribotide + CO2 (R04209, EC 4.1.1.21). Catalysed by phosphoribosylaminoimidazole carboxylase: GLOTRDRAFT_71482.
(8) 1-(5-Phospho-D-ribosyl)-5-amino-4-imidazolecarboxylate <=> 1-(5'-Phosphoribosyl)-5-amino-4-(N-succinocarboxamide)-imidazole. ATP + 1-(5-Phospho-D-ribosyl)-5-amino-4-imidazolecarboxylate + L-Aspartate <=> ADP + Orthophosphate + 1-(5'-Phosphoribosyl)-5-amino-4-(N-succinocarboxamide)-imidazole (R04591, EC 6.3.2.6). Catalysed by phosphoribosylaminoimidazole-succinocarboxamide synthase: GLOTRDRAFT_105419.
(9) 1-(5'-Phosphoribosyl)-5-amino-4-(N-succinocarboxamide)-imidazole <=> 1-(5'-Phosphoribosyl)-5-amino-4-imidazolecarboxamide. 1-(5'-Phosphoribosyl)-5-amino-4-(N-succinocarboxamide)-imidazole <=> Fumarate + 1-(5'-Phosphoribosyl)-5-amino-4-imidazolecarboxamide (R04559, EC 4.3.2.2). Catalysed by adenylosuccinate lyase: GLOTRDRAFT_75830.
(10) 1-(5'-Phosphoribosyl)-5-amino-4-imidazolecarboxamide <=> 1-(5'-Phosphoribosyl)-5-formamido-4-imidazolecarboxamide. 10-Formyltetrahydrofolate + 1-(5'-Phosphoribosyl)-5-amino-4-imidazolecarboxamide <=> Tetrahydrofolate + 1-(5'-Phosphoribosyl)-5-formamido-4-imidazolecarboxamide (R04560, EC 2.1.2.3). Catalysed by phosphoribosylaminoimidazolecarboxamide formyltransferase / IMP cyclohydrolase: GLOTRDRAFT_60052.
(11) 1-(5'-Phosphoribosyl)-5-formamido-4-imidazolecarboxamide <=> IMP. IMP + H2O <=> 1-(5'-Phosphoribosyl)-5-formamido-4-imidazolecarboxamide (R01127, EC 3.5.4.10). Catalysed by phosphoribosylaminoimidazolecarboxamide formyltransferase / IMP cyclohydrolase: GLOTRDRAFT_60052.

Reaction sequence 12
(1) ADP <=> dADP. dADP + Thioredoxin disulfide + H2O <=> Thioredoxin + ADP (R02017, EC 1.17.4.1). Catalysed by ribonucleoside-diphosphate reductase subunit M1: GLOTRDRAFT_81543; ribonucleoside-diphosphate reductase subunit M2: GLOTRDRAFT_125614, GLOTRDRAFT_98350.
(2) dADP <=> dATP. ATP + dADP <=> ADP + dATP (R01137, EC 2.7.4.6). Catalysed by nucleoside-diphosphate kinase: GLOTRDRAFT_35371.
(3) New starting compound: GDP <=> dGDP. dGDP + Thioredoxin disulfide + H2O <=> GDP + Thioredoxin (R02019, EC 1.17.4.1). Catalysed by ribonucleoside-diphosphate reductase subunit M1: GLOTRDRAFT_81543; ribonucleoside-diphosphate reductase subunit M2: GLOTRDRAFT_125614, GLOTRDRAFT_98350.
(4) dGDP <=> dGTP. ATP + dGDP <=> ADP + dGTP (R01857, EC 2.7.4.6). Catalysed by nucleoside-diphosphate kinase: GLOTRDRAFT_35371.
(5) New starting compound: CDP <=> dCDP. dCDP + Thioredoxin disulfide + H2O <=> Thioredoxin + CDP (R02024, EC 1.17.4.1). Catalysed by ribonucleoside-diphosphate reductase subunit M1: GLOTRDRAFT_81543; ribonucleoside-diphosphate reductase subunit M2: GLOTRDRAFT_125614, GLOTRDRAFT_98350.
(6) dCDP <=> dCTP. ATP + dCDP <=> ADP + dCTP (R02326, EC 2.7.4.6). Catalysed by nucleoside-diphosphate kinase: GLOTRDRAFT_35371.
(7) New starting compound: UDP <=> dUDP. dUDP + Thioredoxin disulfide + H2O <=> Thioredoxin + UDP (R02018, EC 1.17.4.1). Catalysed by ribonucleoside-diphosphate reductase subunit M1: GLOTRDRAFT_81543; ribonucleoside-diphosphate reductase subunit M2: GLOTRDRAFT_125614, GLOTRDRAFT_98350.
(8) dUDP <=> dUTP. ATP + dUDP <=> ADP + dUTP (R02331, EC 2.7.4.6). Catalysed by nucleoside-diphosphate kinase: GLOTRDRAFT_35371.

Reaction sequence 13
(1) Oxaloacetate <=> Phosphoenolpyruvate. ATP + Oxaloacetate <=> ADP + Phosphoenolpyruvate + CO2 (R00341, EC 4.1.1.49). Catalysed by phosphoenolpyruvate carboxykinase (ATP): GLOTRDRAFT_74492.
(2) Phosphoenolpyruvate <=> 2-Phospho-D-glycerate. Reaction R00658 (GLOTRDRAFT_67587), as in step 9 of reaction sequence 9.
(3) 2-Phospho-D-glycerate <=> 3-Phospho-D-glycerate. Reaction R01518 (GLOTRDRAFT_67227, GLOTRDRAFT_136770), as in step 8 of reaction sequence 9.
(4) 3-Phospho-D-glycerate <=> 3-Phospho-D-glyceroyl phosphate. Reaction R01512 (GLOTRDRAFT_57581), as in step 7 of reaction sequence 9.
(5) 3-Phospho-D-glyceroyl phosphate <=> D-Glyceraldehyde 3-phosphate. Reaction R01061 (GLOTRDRAFT_60667), as in step 6 of reaction sequence 9.
(6) D-Glyceraldehyde 3-phosphate <=> Glycerone phosphate. Reaction R01015 (GLOTRDRAFT_65992), as in step 5 of reaction sequence 9.
(7) Glycerone phosphate + D-Glyceraldehyde 3-phosphate <=> D-Fructose 1,6-bisphosphate. Reaction R01068 (GLOTRDRAFT_117013, GLOTRDRAFT_129944, GLOTRDRAFT_64962, GLOTRDRAFT_82465), as in step 4 of reaction sequence 9.
(8) D-Fructose 1,6-bisphosphate <=> D-Fructose 6-phosphate. D-Fructose 1,6-bisphosphate + H2O <=> D-Fructose 6-phosphate + Orthophosphate (R00762, EC 3.1.3.11). Catalysed by fructose-1,6-bisphosphatase I: GLOTRDRAFT_110033.

Reaction sequence 14
(1) Glycine <=> 5-Aminolevulinate. Succinyl-CoA + Glycine <=> 5-Aminolevulinate + CoA + CO2 (R00830, EC 2.3.1.37). Catalysed by 5-aminolevulinate synthase: GLOTRDRAFT_114233.
(2) 5-Aminolevulinate <=> Porphobilinogen. 2 5-Aminolevulinate <=> Porphobilinogen + 2 H2O (R00036, EC 4.2.1.24). Catalysed by porphobilinogen synthase: GLOTRDRAFT_58610.
(3) Porphobilinogen <=> Hydroxymethylbilane. 4 Porphobilinogen + H2O <=> Hydroxymethylbilane + 4 Ammonia (R00084, EC 2.5.1.61). Catalysed by hydroxymethylbilane synthase: GLOTRDRAFT_113630.
(4) Hydroxymethylbilane <=> Uroporphyrinogen III. Hydroxymethylbilane <=> Uroporphyrinogen III + H2O (R03165, EC 4.2.1.75). Catalysed by uroporphyrinogen-III synthase: GLOTRDRAFT_75831.
(5) Uroporphyrinogen III <=> Coproporphyrinogen III. Uroporphyrinogen III <=> Coproporphyrinogen III + 4 CO2 (R03197, EC 4.1.1.37). Catalysed by uroporphyrinogen decarboxylase: GLOTRDRAFT_119646.
(6) Coproporphyrinogen III <=> Protoporphyrinogen IX. Coproporphyrinogen III + Oxygen <=> Protoporphyrinogen IX + 2 CO2 + 2 H2O (R03220, EC 1.3.3.3). Catalysed by coproporphyrinogen III oxidase: GLOTRDRAFT_111455.
(7) Protoporphyrinogen IX <=> Protoporphyrin. Protoporphyrinogen IX + 3 Oxygen <=> Protoporphyrin + 3 Hydrogen peroxide (R03222, EC 1.3.3.4). Catalysed by protoporphyrinogen/coproporphyrinogen III oxidase: GLOTRDRAFT_107793, GLOTRDRAFT_141638.
(8) Protoporphyrin <=> Heme. Protoporphyrin + Fe2+ <=> Heme + 2 H+ (R00310, EC 4.98.1.1). Catalysed by protoporphyrin/coproporphyrin ferrochelatase: GLOTRDRAFT_58975.

Reaction sequence 15
(1) Phosphoenolpyruvate + D-Erythrose 4-phosphate <=> 2-Dehydro-3-deoxy-D-arabino-heptonate 7-phosphate. Phosphoenolpyruvate + D-Erythrose 4-phosphate + H2O <=> 2-Dehydro-3-deoxy-D-arabino-heptonate 7-phosphate + Orthophosphate (R01826, EC 2.5.1.54). Catalysed by 3-deoxy-7-phosphoheptulonate synthase: GLOTRDRAFT_40881, GLOTRDRAFT_42575, GLOTRDRAFT_81794.
(2) 2-Dehydro-3-deoxy-D-arabino-heptonate 7-phosphate <=> 3-Dehydroquinate. 2-Dehydro-3-deoxy-D-arabino-heptonate 7-phosphate <=> 3-Dehydroquinate + Orthophosphate (R03083, EC 4.2.3.4). Catalysed by pentafunctional AROM polypeptide: GLOTRDRAFT_117906.
(3) 3-Dehydroquinate <=> 3-Dehydroshikimate. 3-Dehydroquinate <=> 3-Dehydroshikimate + H2O (R03084, EC 4.2.1.10). Catalysed by pentafunctional AROM polypeptide: GLOTRDRAFT_117906.
(4) 3-Dehydroshikimate <=> Shikimate. Shikimate + NADP+ <=> 3-Dehydroshikimate + NADPH + H+ (R02413, EC 1.1.1.25). Catalysed by pentafunctional AROM polypeptide: GLOTRDRAFT_117906.
(5) Shikimate <=> Shikimate 3-phosphate. ATP + Shikimate <=> ADP + Shikimate 3-phosphate (R02412, EC 2.7.1.71). Catalysed by pentafunctional AROM polypeptide: GLOTRDRAFT_117906.
(6) Shikimate 3-phosphate <=> 5-O-(1-Carboxyvinyl)-3-phosphoshikimate. Phosphoenolpyruvate + Shikimate 3-phosphate <=> Orthophosphate + 5-O-(1-Carboxyvinyl)-3-phosphoshikimate (R03460, EC 2.5.1.19). Catalysed by pentafunctional AROM polypeptide: GLOTRDRAFT_117906.
(7) 5-O-(1-Carboxyvinyl)-3-phosphoshikimate <=> Chorismate. 5-O-(1-Carboxyvinyl)-3-phosphoshikimate <=> Chorismate + Orthophosphate (R01714, EC 4.2.3.5). Catalysed by chorismate synthase: GLOTRDRAFT_69385.

Reaction sequence 16 (genes listed for only part of it)
(1) 4-Hydroxybenzoate + all-trans-Polyprenyl diphosphate <=> 4-Hydroxy-3-polyprenylbenzoate. all-trans-Polyprenyl diphosphate + 4-Hydroxybenzoate <=> 4-Hydroxy-3-polyprenylbenzoate + Diphosphate (R05000, EC 2.5.1.39). Catalysed by 4-hydroxybenzoate polyprenyltransferase: GLOTRDRAFT_133116, GLOTRDRAFT_29906, GLOTRDRAFT_34831, GLOTRDRAFT_45519, GLOTRDRAFT_46643.
(2) 4-Hydroxy-3-polyprenylbenzoate <=> 3,4-Dihydroxy-5-polyprenylbenzoate. 4-Hydroxy-3-polyprenylbenzoate + 2 Reduced [2Fe-2S] ferredoxin + Oxygen + 2 H+ <=> 3,4-Dihydroxy-5-polyprenylbenzoate + 2 Oxidized [2Fe-2S] ferredoxin + H2O (R08770, EC 1.14.15.45). Catalysed by 4-hydroxy-3-polyprenylbenzoate 5-hydroxylase / 2-methoxy-6-polyprenylphenol 4-hydroxylase: GLOTRDRAFT_75410.
(3) 3,4-Dihydroxy-5-polyprenylbenzoate <=> 3-Methoxy-4-hydroxy-5-polyprenylbenzoate. 3,4-Dihydroxy-5-polyprenylbenzoate + S-Adenosyl-L-methionine <=> 3-Methoxy-4-hydroxy-5-polyprenylbenzoate + S-Adenosyl-L-homocysteine (R08771, EC 2.1.1.114). Catalysed by polyprenyldihydroxybenzoate methyltransferase / 3-demethylubiquinol 3-O-methyltransferase: GLOTRDRAFT_74959.
(4) 3-Methoxy-4-hydroxy-5-polyprenylbenzoate <=> 2-Polyprenyl-6-methoxyphenol. 3-Methoxy-4-hydroxy-5-polyprenylbenzoate <=> 2-Polyprenyl-6-methoxyphenol + CO2 (R08772, EC 4.1.1.130). Catalysed by 4-hydroxy-3-methoxy-5-polyprenylbenzoate decarboxylase: GLOTRDRAFT_64187.
(5) 2-Polyprenyl-6-methoxyphenol <=> 2-Methoxy-6-all-trans-polyprenyl-1,4-benzoquinol. 2-Polyprenyl-6-methoxyphenol + 2 Reduced [2Fe-2S] ferredoxin + Oxygen + 2 H+ <=> 2-Methoxy-6-all-trans-polyprenyl-1,4-benzoquinol + 2 Oxidized [2Fe-2S] ferredoxin + H2O (R13426, EC 1.14.15.46). Catalysed by 4-hydroxy-3-polyprenylbenzoate 5-hydroxylase / 2-methoxy-6-polyprenylphenol 4-hydroxylase: GLOTRDRAFT_75410.
(6) 2-Methoxy-6-all-trans-polyprenyl-1,4-benzoquinol <=> 5-Methoxy-2-methyl-3-(all-trans-polyprenyl)benzene-1,4-diol. S-Adenosyl-L-methionine + 2-Methoxy-6-all-trans-polyprenyl-1,4-benzoquinol <=> S-Adenosyl-L-homocysteine + 5-Methoxy-2-methyl-3-(all-trans-polyprenyl)benzene-1,4-diol (R09737, EC 2.1.1.201). Catalysed by 2-methoxy-6-polyprenyl-1,4-benzoquinol methylase: GLOTRDRAFT_108291.
(7) 5-Methoxy-2-methyl-3-(all-trans-polyprenyl)benzene-1,4-diol => 2-Polyprenyl-3-methyl-6-methoxy-1,4-benzoquinone. Reaction R13456. No gene is listed for this step.
(8) 2-Polyprenyl-3-methyl-6-methoxy-1,4-benzoquinone <=> 2-Polyprenyl-3-methyl-5-hydroxy-6-methoxy-1,4-benzoquinone. 2-Polyprenyl-3-methyl-6-methoxy-1,4-benzoquinone + NADH + Oxygen <=> 2-Polyprenyl-3-methyl-5-hydroxy-6-methoxy-1,4-benzoquinone + NAD+ + H2O (R13408, EC 1.14.13.253). Catalysed by 3-demethoxyubiquinone 3-hydroxylase (NADH): GLOTRDRAFT_35734.
(9) 2-Polyprenyl-3-methyl-5-hydroxy-6-methoxy-1,4-benzoquinone <=> Ubiquinone. 2-Polyprenyl-3-methyl-5-hydroxy-6-methoxy-1,4-benzoquinone + S-Adenosyl-L-methionine <=> Ubiquinone + S-Adenosyl-L-homocysteine (R08781, EC 2.1.1.64). Catalysed by polyprenyldihydroxybenzoate methyltransferase / 3-demethylubiquinol 3-O-methyltransferase: GLOTRDRAFT_74959.

Reaction sequence 17
(1) L-Glutamine <=> Carbamoyl phosphate. 2 ATP + L-Glutamine + HCO3- + H2O <=> 2 ADP + Orthophosphate + L-Glutamate + Carbamoyl phosphate (R00575, EC 6.3.5.5). Catalysed by carbamoyl-phosphate synthase large subunit: GLOTRDRAFT_76371; carbamoyl-phosphate synthase small subunit: GLOTRDRAFT_110530; carbamoyl-phosphate synthase / aspartate carbamoyltransferase: GLOTRDRAFT_63880.
(2) Carbamoyl phosphate <=> N-Carbamoyl-L-aspartate. Carbamoyl phosphate + L-Aspartate <=> Orthophosphate + N-Carbamoyl-L-aspartate (R01397, EC 2.1.3.2). Catalysed by carbamoyl-phosphate synthase / aspartate carbamoyltransferase: GLOTRDRAFT_63880.
(3) N-Carbamoyl-L-aspartate <=> (S)-Dihydroorotate. (S)-Dihydroorotate + H2O <=> N-Carbamoyl-L-aspartate (R01993, EC 3.5.2.3). Catalysed by dihydroorotase: GLOTRDRAFT_70749.
(4) (S)-Dihydroorotate <=> Orotate. (S)-Dihydroorotate + Fumarate <=> Orotate + Succinate (R01867, EC 1.3.98.1). Catalysed by dihydroorotate dehydrogenase (fumarate): GLOTRDRAFT_69333. Alternatively: (S)-Dihydroorotate + Quinone <=> Orotate + Hydroquinone (R01868, EC 1.3.5.2). Catalysed by dihydroorotate dehydrogenase: GLOTRDRAFT_75640.
(5) Orotate + 5-Phospho-alpha-D-ribose 1-diphosphate <=> Orotidine 5'-phosphate. Orotidine 5'-phosphate + Diphosphate <=> Orotate + 5-Phospho-alpha-D-ribose 1-diphosphate (R01870, EC 2.4.2.10). Catalysed by orotate phosphoribosyltransferase: GLOTRDRAFT_78736.
(6) Orotidine 5'-phosphate <=> UMP. Orotidine 5'-phosphate <=> UMP + CO2 (R00965, EC 4.1.1.23). Catalysed by orotidine-5'-phosphate decarboxylase: GLOTRDRAFT_114165.

Reaction sequence 18
(1) Chorismate <=> Anthranilate. Chorismate + Ammonia <=> Anthranilate + Pyruvate + H2O (R00985, EC 4.1.3.27). Catalysed by anthranilate synthase / indole-3-glycerol phosphate synthase: GLOTRDRAFT_59089; anthranilate synthase component I: GLOTRDRAFT_126926; anthranilate synthase / indole-3-glycerol phosphate synthase / phosphoribosylanthranilate isomerase: GLOTRDRAFT_76302. Alternatively: Chorismate + L-Glutamine <=> Anthranilate + Pyruvate + L-Glutamate (R00986, EC 4.1.3.27). Catalysed by anthranilate synthase / indole-3-glycerol phosphate synthase: GLOTRDRAFT_59089; anthranilate synthase component I: GLOTRDRAFT_126926; anthranilate synthase / indole-3-glycerol phosphate synthase / phosphoribosylanthranilate isomerase: GLOTRDRAFT_76302.
(2) Anthranilate <=> N-(5-Phospho-D-ribosyl)anthranilate. N-(5-Phospho-D-ribosyl)anthranilate + Diphosphate <=> Anthranilate + 5-Phospho-alpha-D-ribose 1-diphosphate (R01073, EC 2.4.2.18). Catalysed by anthranilate phosphoribosyltransferase: GLOTRDRAFT_62271.
(3) N-(5-Phospho-D-ribosyl)anthranilate <=> 1-(2-Carboxyphenylamino)-1-deoxy-D-ribulose 5-phosphate (R03509, EC 5.3.1.24). Catalysed by anthranilate synthase / indole-3-glycerol phosphate synthase / phosphoribosylanthranilate isomerase: GLOTRDRAFT_76302.
(4) 1-(2-Carboxyphenylamino)-1-deoxy-D-ribulose 5-phosphate <=> Indoleglycerol phosphate. 1-(2-Carboxyphenylamino)-1-deoxy-D-ribulose 5-phosphate <=> Indoleglycerol phosphate + CO2 + H2O (R03508, EC 4.1.1.48). Catalysed by anthranilate synthase / indole-3-glycerol phosphate synthase: GLOTRDRAFT_59089; anthranilate synthase / indole-3-glycerol phosphate synthase / phosphoribosylanthranilate isomerase: GLOTRDRAFT_76302.
(5) Indoleglycerol phosphate <=> L-Tryptophan. L-Serine + Indoleglycerol phosphate <=> L-Tryptophan + D-Glyceraldehyde 3-phosphate + H2O (R02722, EC 4.2.1.20). Catalysed by tryptophan synthase: GLOTRDRAFT_56488.

Reaction sequence 19
(1) Acetyl-CoA + Oxaloacetate <=> Citrate. Reaction R00351 (GLOTRDRAFT_100546, GLOTRDRAFT_79994, GLOTRDRAFT_114800), as in step 1 of reaction sequence 4.
(2) Citrate <=> cis-Aconitate. Reaction R01325 (GLOTRDRAFT_99959), as in step 2 of reaction sequence 4.
(3) cis-Aconitate <=> Isocitrate. Reaction R01900 (GLOTRDRAFT_99959), as in step 2 of reaction sequence 4.
(4) Isocitrate <=> Glyoxylate. Isocitrate <=> Succinate + Glyoxylate (R00479, EC 4.1.3.1). Catalysed by isocitrate/methylisocitrate lyase: GLOTRDRAFT_31405, GLOTRDRAFT_81608.
(5) Acetyl-CoA + Glyoxylate <=> (S)-Malate. (S)-Malate + CoA <=> Acetyl-CoA + H2O + Glyoxylate (R00472, EC 2.3.3.9). Catalysed by malate synthase: GLOTRDRAFT_137388.
(6) (S)-Malate <=> Oxaloacetate. Reaction R00342 (GLOTRDRAFT_114362, GLOTRDRAFT_138589), as in step 10 of reaction sequence 4.

Reaction sequence 20
(1) L-Aspartate <=> 4-Phospho-L-aspartate. ATP + L-Aspartate <=> ADP + 4-Phospho-L-aspartate (R00480, EC 2.7.2.4). Catalysed by aspartate kinase: GLOTRDRAFT_63341.
(2) 4-Phospho-L-aspartate <=> L-Aspartate 4-semialdehyde. L-Aspartate 4-semialdehyde + Orthophosphate + NADP+ <=> 4-Phospho-L-aspartate + NADPH + H+ (R02291, EC 1.2.1.11). Catalysed by aspartate-semialdehyde dehydrogenase: GLOTRDRAFT_135900.
(3) L-Aspartate 4-semialdehyde <=> L-Homoserine. L-Homoserine + NAD+ <=> L-Aspartate 4-semialdehyde + NADH + H+ (R01773, EC 1.1.1.3). Catalysed by homoserine dehydrogenase: GLOTRDRAFT_117701. Alternatively: L-Homoserine + NADP+ <=> L-Aspartate 4-semialdehyde + NADPH + H+ (R01775, EC 1.1.1.3). Catalysed by homoserine dehydrogenase: GLOTRDRAFT_117701.
(4) L-Homoserine <=> O-Phospho-L-homoserine. ATP + L-Homoserine <=> ADP + O-Phospho-L-homoserine (R01771, EC 2.7.1.39). Catalysed by homoserine kinase: GLOTRDRAFT_113508.
(5) O-Phospho-L-homoserine <=> L-Threonine. O-Phospho-L-homoserine + H2O <=> L-Threonine + Orthophosphate (R01466, EC 4.2.3.1). Catalysed by threonine synthase: GLOTRDRAFT_65450.

Reaction sequence 21
(1) UDP <=> dUDP. Reaction R02018 (GLOTRDRAFT_81543, GLOTRDRAFT_125614, GLOTRDRAFT_98350), as in step 7 of reaction sequence 12.
(2) dUDP <=> dUTP. Reaction R02331 (GLOTRDRAFT_35371), as in step 8 of reaction sequence 12.
(3) dUTP <=> dUMP. dUTP + H2O <=> dUMP + Diphosphate (R02100, EC 3.6.1.23). Catalysed by dUTP diphosphatase: GLOTRDRAFT_55774.
(4) dUMP <=> dTMP. dUMP + 5,10-Methylenetetrahydrofolate <=> Dihydrofolate + dTMP (R02101, EC 2.1.1.45). Catalysed by thymidylate synthase: GLOTRDRAFT_116116.
(5) dTMP <=> dTDP. ATP + dTMP <=> ADP + dTDP (R02094, EC 2.7.4.9). Catalysed by dTMP kinase: GLOTRDRAFT_40078.
(6) dTDP <=> dTTP. ATP + dTDP <=> ADP + dTTP (R02093, EC 2.7.4.6). Catalysed by nucleoside-diphosphate kinase: GLOTRDRAFT_35371.

Reaction sequence 22 (genes listed for only part of it)
(1) Glycine + NAD+ <=> ADP-5-ethyl-4-methylthiazole-2-carboxylate. NAD+ + Glycine + [Protein]-L-cysteine <=> ADP-5-ethyl-4-methylthiazole-2-carboxylate + Nicotinamide + [Protein]-dehydroalanine + 3 H2O (R10685, EC 2.4.2.60). Catalysed by cysteine-dependent adenosine diphosphate thiazole synthase: GLOTRDRAFT_77212.
(2) ADP-5-ethyl-4-methylthiazole-2-carboxylate <=> 2-(2-Carboxy-4-methylthiazol-5-yl)ethyl phosphate. Reaction R10711. No gene is listed for this step.

The pathway described above: Metabolic pathways - Gloeophyllum trabeum
KEGG pathway gtr01100
